A KEGG organism pathway
Organism: Vreelandella sp. F11 (Prokaryotes > Bacteria > other Gammaproteobacteria > Vreelandella)
The steps and any description are KEGG's general ones. This genome's genes are matched to them by orthology.
Only part of this genome's gene assignments is listed here.

## Interactions and regulation (reference wiring, genes placed by orthology)
* Orthophosphate is linked to phoR (relation type not given).
* phoR activates phoB by phosphorylation.
* narL represses expression of frdA, ACFIOZ_19065 [frdC] and frdD.
* narL induces expression of narH and narI.
* Nitrogen is linked to glnL (relation type not given).
* glnL activates ntrC by phosphorylation.
* ntrC induces expression of glnA.
* ACFIOZ_18650 [cheR] activates ACFIOZ_18800 [tsr] by methylation.

## Genes
* frdA (ACFIOZ_19075): succinate dehydrogenase flavoprotein subunit [K00244; EC 1.3.5.1]
* ACFIOZ_19065: fumarate reductase subunit C [K00246]
* frdD (ACFIOZ_19060): succinate dehydrogenase subunit D [K00247]
* narH (ACFIOZ_10260): nitrate reductase / nitrite oxidoreductase, beta subunit [K00371; EC 1.7.5.1, 1.7.99.-]
* narI (ACFIOZ_10270): nitrate reductase gamma subunit [K00374; EC 1.7.5.1, 1.7.99.-]
* ccoN (ACFIOZ_16935): cytochrome c oxidase cbb3-type subunit I [K00404; EC 7.1.1.9]
* ccoO (ACFIOZ_16940): cytochrome c oxidase cbb3-type subunit II [K00405]
* ccoP (ACFIOZ_16950): cytochrome c oxidase cbb3-type subunit III [K00406]
* petA (ACFIOZ_08435): ubiquinol-cytochrome c reductase iron-sulfur subunit [K00411; EC 7.1.1.8]
* ACFIOZ_11735: cytochrome ubiquinol oxidase subunit I [K00425; EC 7.1.1.7]
* cydB (ACFIOZ_11730): cytochrome bd ubiquinol oxidase subunit II [K00426; EC 7.1.1.7]
* ACFIOZ_18650: CheR family methyltransferase [K00575; EC 2.1.1.80]
* ACFIOZ_12660: glutaminase [K01425; EC 3.5.1.2]
* ampC (ACFIOZ_01150): beta-lactamase class C [K01467; EC 3.5.2.6]
* glnA (ACFIOZ_01205): glutamine synthetase [K01915; EC 6.3.1.2]
* dnaA (ACFIOZ_00005): chromosomal replication initiator protein [K02313]
* flgM (ACFIOZ_00415): negative regulator of flagellin synthesis FlgM [K02398]
* flhC (ACFIOZ_00585): flagellar transcriptional activator FlhC [K02402]
* flhD (ACFIOZ_00580): flagellar transcriptional activator FlhD [K02403]
* ACFIOZ_20605: flagellin [K02406]
* csrA (ACFIOZ_03700): carbon storage regulator [K03563]
* ACFIOZ_18800: methyl-accepting chemotaxis protein [K05874]
* uraH (ACFIOZ_16790): 5-hydroxyisourate hydrolase [K07127; EC 3.5.2.17]
* msrP (ACFIOZ_04510): methionine sulfoxide reductase catalytic subunit [K07147; EC 1.8.-.-]
* ACFIOZ_04860: FecR domain-containing protein [K07165]
* phoR (ACFIOZ_21635): two-component system, OmpR family, phosphate regulon sensor histidine kinase PhoR [K07636; EC 2.7.13.3]
* ACFIOZ_16445: ATP-binding protein [K07642; EC 2.7.13.3]
* phoB (ACFIOZ_21640): two-component system, OmpR family, phosphate regulon response regulator PhoB [K07657]
* narL (ACFIOZ_10120): two-component system, NarL family, nitrate/nitrite response regulator NarL [K07684]
* glnL (ACFIOZ_01210): two-component system, NtrC family, nitrogen regulation sensor histidine kinase GlnL [K07708; EC 2.7.13.3]
* ntrC (ACFIOZ_01215): two-component system, NtrC family, nitrogen regulation response regulator GlnG [K07712]
* ACFIOZ_19545: tripartite tricarboxylate transporter permease [K07793]
* ACFIOZ_21530: tripartite tricarboxylate transporter TctB family protein [K07794]
* ACFIOZ_02135: Bug family tripartite tricarboxylate transporter substrate binding protein [K07795]
* ACFIOZ_09735: metal ABC transporter ATP-binding protein [K11603; EC 7.2.2.5]
* ACFIOZ_07715: TRAP transporter substrate-binding protein [K11688]
* ACFIOZ_15855: TRAP transporter large permease [K11690]
* ACFIOZ_17485: TRAP transporter large permease subunit [K11690]
* ACFIOZ_18595: TRAP transporter large permease [K11690]
* ACFIOZ_20210: TRAP transporter large permease [K11690]
* ACFIOZ_06170: TolC family outer membrane protein [K12340]
* msrQ (ACFIOZ_04505): methionine sulfoxide reductase heme-binding subunit [K17247]
* ACFIOZ_08640: low molecular weight protein-tyrosine-phosphatase [K25307; EC 3.1.3.48]

This pathway is Two-component system - Vreelandella sp. F11.
KEGG pathway vre02020
Class: Environmental Information Processing > Signal transduction

Two-component signal transduction systems enable bacteria to sense, respond, and adapt to changes in their environment or in their intracellular state. Each two-component system consists of a sensor protein-histidine kinase (HK) and a response regulator (RR). In the prototypical two-component pathway, the sensor HK phosphorylates its own conserved His residue in response to a signal(s) in the environment. Subsequently, the phosphoryl group of HK is transferred onto a specific Asp residue on the RR. The activated RR can then effect changes in cellular physiology, often by regulating gene expression. Two-component pathways thus often enable cells to sense and respond to stimuli by inducing changes in transcription.
